One subsystem of Mus musculus (SchroederLabWSU/ecMMU1868-TPS), a genome-scale metabolic model of Mus musculus: 154 reactions and 13 genes.

- Acetoacetate [cytoplasm] <-> Acetoacetate [peroxisome]. Acetoacetate transport via diffusion, glyoxysome, no gene assigned.
- Acetaldehyde [peroxisome] <-> Acetaldehyde [cytoplasm]. Acetaldehyde transport via diffusion, glyoxysome, no gene assigned.
- ADP [cytoplasm] <-> ADP [peroxisome]. ADP transporter, peroxisomal, no gene assigned.
- Adrenoyl Coenzyme A [cytoplasm] <-> Adrenoyl Coenzyme A [peroxisome]. Fatty acid intracellular transport, no gene assigned.
- 2-Oxoglutarate [cytoplasm] <-> 2-Oxoglutarate [peroxisome]. AKG transporter  peroxisome, no gene assigned.
- 2-Oxoglutarate [cytoplasm] + Isocitric Acid [peroxisome] <-> 2-Oxoglutarate [peroxisome] + Isocitric Acid [cytoplasm]. Active transport, no gene assigned.
- 2-Oxoglutarate [cytoplasm] + Isocitric Acid [mitochondrion] <-> 2-Oxoglutarate [mitochondrion] + Isocitric Acid [cytoplasm]. Dicarboxylate/tricarboxylate carrier (akg:icit), mitochondrial, encoded by Slc25a1.
- Isocitric Acid [peroxisome] <-> Isocitric Acid [cytoplasm]. Isocitrate shuttle, no gene assigned.
- AMP [cytoplasm] <-> AMP [peroxisome]. AMP transporter, peroxisome, no gene assigned.
- Arachidoyl Coenzyme A [cytoplasm] <-> Arachidoyl Coenzyme A [peroxisome]. Fatty acid intracellular transport, no gene assigned.
- Arachidonoyl Coenzyme A [cytoplasm] <-> Arachidonoyl Coenzyme A [peroxisome]. Fatty acid intracellular transport, no gene assigned.
- D-Aspartate [peroxisome] <-> D-Aspartate [cytoplasm]. D-aspartate transport, peroxisomal, no gene assigned.
- ATP [cytoplasm] <-> ATP [peroxisome]. ATP transporter, peroxisomal, no gene assigned.
- Cervonyl Coenzyme A [cytoplasm] <-> Cervonyl Coenzyme A [peroxisome]. Fatty acid intracellular transport, no gene assigned.
- Docosa-7,10,13,16,19-All-Cis-Pentaenoyl Coenzyme A [cytoplasm] <-> Docosa-7,10,13,16,19-All-Cis-Pentaenoyl Coenzyme A [peroxisome]. Fatty acid intracellular transport, no gene assigned.
- CO2 [cytoplasm] <-> CO2 [peroxisome]. CO2 peroxisomal transport, no gene assigned.
- CoA [cytoplasm] <-> CoA [peroxisome]. Coenzyme A transport, peroxisomal, no gene assigned.
- 4,8-Dimethylnonanoyl Carnitine [peroxisome] <-> 4,8-Dimethylnonanoyl Carnitine [mitochondrion]. Carnitine transport peroxisome to mitochondria, no gene assigned.
- (4Z,7Z,10Z,13Z,16Z)-Docosapentaenoyl Coenzyme A [cytoplasm] <-> (4Z,7Z,10Z,13Z,16Z)-Docosapentaenoyl Coenzyme A [peroxisome]. Fatty acid intracellular transport, no gene assigned.
- Glycochenodeoxycholate [peroxisome] <-> Glycochenodeoxycholate [cytoplasm]. Bile acid intracellular transport, no gene assigned.
- 3Alpha,7Alpha-Dihydroxy-5Beta-Cholestanate [mitochondrion] <-> 3Alpha,7Alpha-Dihydroxy-5Beta-Cholestanate [peroxisome]. Lipid, flip-flop intracellular transport, no gene assigned.
- Ethanol [cytoplasm] <-> Ethanol [peroxisome]. Ethanol transport via diffusion, glyoxysome, no gene assigned.
- FADH2 [cytoplasm] <-> FADH2 [peroxisome]. FADH2 transport, glyoxysome, no gene assigned.
- FAD [cytoplasm] <-> FAD [peroxisome]. FAD transport by free diffusion, glyoxysome, no gene assigned.
- Formyl Coenzyme A [peroxisome] <-> Formyl Coenzyme A [cytoplasm]. Formyl coa transport, no gene assigned.
- Farnesyl Diphosphate [peroxisome] <-> Farnesyl Diphosphate [cytoplasm]. Lipid, flip-flop intracellular transport, no gene assigned.
- Farnesyl Diphosphate [peroxisome] <-> Farnesyl Diphosphate [endoplasmic_reticulum]. Lipid, flip-flop intracellular transport, no gene assigned.
- Glycocholate [peroxisome] <-> Glycocholate [cytoplasm]. Bile acid intracellular transport, no gene assigned.
- Glyoxylate [cytoplasm] <-> Glyoxylate [peroxisome]. Glyoxylate transport  peroxisomal, no gene assigned.
- Glycolate [cytoplasm] -> Glycolate [peroxisome]. Glycolate transport, glyoxysome, no gene assigned.
- Glycine [cytoplasm] <-> Glycine [peroxisome]. Glycine passive transport to peroxisome, no gene assigned.
- Hydrogen Peroxide [cytoplasm] <-> Hydrogen Peroxide [peroxisome]. Hydrogen peroxide transport via diffusion, glyoxysome, no gene assigned.
- H2O [cytoplasm] <-> H2O [peroxisome]. H2O transport  peroxisomal, no gene assigned.
- Trans-Hexadec-2-Enoyl Coenzyme A [cytoplasm] <-> Trans-Hexadec-2-Enoyl Coenzyme A [peroxisome]. Hdd2coa intracellular transport, no gene assigned.
- Hexacosanoyl Coenzyme A [cytoplasm] <-> Hexacosanoyl Coenzyme A [peroxisome]. Fatty acid intracellular transport, no gene assigned.
- Hydroxymethylglutaryl Coenzyme A [cytoplasm] <-> Hydroxymethylglutaryl Coenzyme A [peroxisome]. Hydroxymethylglutaryl-CoA reversible peroxisomal transport, no gene assigned.
- 3-Hydroxypyruvate [cytoplasm] <-> 3-Hydroxypyruvate [peroxisome]. Hydroxypyruate transport, peroxisomal, no gene assigned.
- H+ [cytoplasm] <-> H+ [peroxisome]. H transporter, peroxisome, no gene assigned.
- Hypoxanthine [cytoplasm] -> Hypoxanthine [peroxisome]. Hypoxanthine diffusion in peroxisome, no gene assigned.
- Isopentenyl Diphosphate [peroxisome] <-> Isopentenyl Diphosphate [cytoplasm]. Isopentenyl diphosphate transport (peroxisome), no gene assigned.
- Tetracosanoyl Coenzyme A [cytoplasm] <-> Tetracosanoyl Coenzyme A [peroxisome]. Fatty acid intracellular transport, no gene assigned.
- L-Lysine [cytoplasm] -> L-Lysine [peroxisome]. L-lysine transport, peroxisomal (irreversible), no gene assigned.
- NADH [cytoplasm] -> NADH [peroxisome]. NADH transporter, peroxisome, no gene assigned.
- NADPH [cytoplasm] -> NADPH [peroxisome]. NADPH transport, glyoxysome, no gene assigned.
- NADP+ [peroxisome] -> NADP+ [cytoplasm]. NADP transport, glyoxysome, no gene assigned.
- Sodium [cytoplasm] <-> Sodium [peroxisome]. Sodium transport via diffusion (perioxisome), no gene assigned.
- Ammonium [cytoplasm] <-> Ammonium [peroxisome]. Ammonia peroxisomal transport, no gene assigned.
- Cis-15-Tetracosenoyl Coenzyme A [cytoplasm] <-> Cis-15-Tetracosenoyl Coenzyme A [peroxisome]. Fatty acid intracellular transport, no gene assigned.
- Superoxide [cytoplasm] <-> Superoxide [peroxisome]. Superoxide anion transport via diffusion (peroxisome), no gene assigned.
- Oxygen [cytoplasm] <-> Oxygen [peroxisome]. O2 transport glycosome, no gene assigned.
- Octanoyl Coenzyme A (N-C8:0 Coenzyme A) [cytoplasm] <-> Octanoyl Coenzyme A (N-C8:0 Coenzyme A) [peroxisome]. Fatty acid intracellular transport, no gene assigned.
- Octadecenoyl Coenzyme A (N-C18:1 Coenzyme A) [cytoplasm] <-> Octadecenoyl Coenzyme A (N-C18:1 Coenzyme A) [peroxisome]. Fatty acid intracellular transport, no gene assigned.
- Oxalate [peroxisome] -> Oxalate [cytoplasm]. Oxalate transport out of peroxisome, no gene assigned.
- Orthophosphate [cytoplasm] <-> Orthophosphate [peroxisome]. Phosphate transporter, peroxisome, no gene assigned.
- Palmitoyl Coenzyme A (N-C16:0 Coenzyme A) [cytoplasm] <-> Palmitoyl Coenzyme A (N-C16:0 Coenzyme A) [peroxisome]. Fatty acid intracellular transport, no gene assigned.
- Diphosphate [cytoplasm] <-> Diphosphate [peroxisome]. Diphosphate transporter, peroxisome, no gene assigned.
- Pristanal [peroxisome] <-> Pristanal [cytoplasm]. Pristanal peroxisomal transport, no gene assigned.
- Pristanic Acid [peroxisome] <-> Pristanic Acid [cytoplasm]. Prist peroxisomal transport, no gene assigned.
- Sarcosine [cytoplasm] -> Sarcosine [peroxisome]. Sarcosine transport (peroxisomal), no gene assigned.
- Phytanoyl Coenzyme A [cytoplasm] <-> Phytanoyl Coenzyme A [peroxisome]. Sterol carrier protein 2, encoded by Scp2.
- 4,8 Dimethylnonanoyl Coenzyme A [cytoplasm] <-> 4,8 Dimethylnonanoyl Coenzyme A [peroxisome]. Sterol carrier protein 2, encoded by Scp2.
- L-Serine [cytoplasm] <-> L-Serine [peroxisome]. L-serine transport, peroxisomal, no gene assigned.
- Stearoyl Coenzyme A (N-C18:0 Coenzyme A) [cytoplasm] <-> Stearoyl Coenzyme A (N-C18:0 Coenzyme A) [peroxisome]. Fatty acid intracellular transport, no gene assigned.
- Succinate [cytoplasm] <-> Succinate [peroxisome]. Succinate transporter, peroxisome, no gene assigned.
- Taurocholic acid [peroxisome] <-> Taurocholic acid [cytoplasm]. Bile acid intracellular transport, no gene assigned.
- Taurochenodeoxycholate [peroxisome] <-> Taurochenodeoxycholate [cytoplasm]. Bile acid intracellular transport, no gene assigned.
- Tetracosa-6,9,12,15,18,21-All-Cis-Hexaenoyl Coenzyme A [cytoplasm] <-> Tetracosa-6,9,12,15,18,21-All-Cis-Hexaenoyl Coenzyme A [peroxisome]. Fatty acid intracellular transport, no gene assigned.
- (9Z,12Z,15Z,18Z,21Z)-Tetracosapentaenoyl Coenzyme A [cytoplasm] <-> (9Z,12Z,15Z,18Z,21Z)-Tetracosapentaenoyl Coenzyme A [peroxisome]. Fatty acid intracellular transport, no gene assigned.
- Tetracosa-6,9,12,15,18-All-Cis-Pentaenoyl Coenzyme A [cytoplasm] <-> Tetracosa-6,9,12,15,18-All-Cis-Pentaenoyl Coenzyme A [peroxisome]. Fatty acid intracellular transport, no gene assigned.
- (9Z,12Z,15Z,18Z)-Tetracosatetraenoyl Coenzyme A [cytoplasm] <-> (9Z,12Z,15Z,18Z)-Tetracosatetraenoyl Coenzyme A [peroxisome]. Fatty acid intracellular transport, no gene assigned.
- 3Alpha,7Alpha,12Alpha-Trihydroxy-5Beta-Cholestanoate [mitochondrion] <-> 3Alpha,7Alpha,12Alpha-Trihydroxy-5Beta-Cholestanoate [peroxisome]. Lipid, flip-flop intracellular transport, no gene assigned.
- 3Alpha,7Alpha,12Alpha-Trihydroxy-5Beta-Cholestanoate [cytoplasm] <-> 3Alpha,7Alpha,12Alpha-Trihydroxy-5Beta-Cholestanoate [peroxisome]. HMR 1623, no gene assigned.
- 1-Piperideine-6-Carboxylate [cytoplasm] <-> 1-Piperideine-6-Carboxylate [peroxisome]. 2,3,4,5-Tetrahydropyridine-2-carboxylate transport, peroxisomal, no gene assigned.
- Eicosa-5,8,11,14,17-All-Cis-Pentaenoyl Coenzyme A [cytoplasm] <-> Eicosa-5,8,11,14,17-All-Cis-Pentaenoyl Coenzyme A [peroxisome]. Fatty acid intracellular transport, no gene assigned.
- Urate [peroxisome] -> Urate [cytoplasm]. Urate export from peroxisome, no gene assigned.
- Xanthine [cytoplasm] -> Xanthine [peroxisome]. Xanthine diffusion in peroxisome, no gene assigned.
- Taurine [cytoplasm] -> Taurine [peroxisome]. Neurotransmitter:Sodium Symporter (NSS) TCDB:2.A.22.3.3, encoded by Slc6a6.
- (R)-Mevalonate [cytoplasm] <-> (R)-Mevalonate [peroxisome]. MCT 1 Transport reaction, encoded by Slc16a1.
- ATP [endoplasmic_reticulum] + 3Alpha,7Alpha-Dihydroxy-5Beta-Cholestanoyl Coenzyme A [endoplasmic_reticulum] + H2O [endoplasmic_reticulum] -> ADP [endoplasmic_reticulum] + 3Alpha,7Alpha-Dihydroxy-5Beta-Cholestanoyl Coenzyme A [peroxisome] + H+ [endoplasmic_reticulum] + Orthophosphate [endoplasmic_reticulum]. Postulated transport reaction, no gene assigned.
- 3Alpha,7Alpha-Dihydroxy-5Beta-Cholestanoyl Coenzyme A [cytoplasm] <-> 3Alpha,7Alpha-Dihydroxy-5Beta-Cholestanoyl Coenzyme A [peroxisome]. HMR 1701, no gene assigned.
- ATP [endoplasmic_reticulum] + (25R)-3Alpha,7Alpha,12Alpha-Trihydroxy-5Beta-Cholestan-26-Oyl Coenzyme A [endoplasmic_reticulum] + H2O [endoplasmic_reticulum] -> ADP [endoplasmic_reticulum] + (25R)-3Alpha,7Alpha,12Alpha-Trihydroxy-5Beta-Cholestan-26-Oyl Coenzyme A [peroxisome] + H+ [endoplasmic_reticulum] + Orthophosphate [endoplasmic_reticulum]. Postulated transport reaction, no gene assigned.
- (25R)-3Alpha,7Alpha,12Alpha-Trihydroxy-5Beta-Cholestan-26-Oyl Coenzyme A [cytoplasm] <-> (25R)-3Alpha,7Alpha,12Alpha-Trihydroxy-5Beta-Cholestan-26-Oyl Coenzyme A [peroxisome]. 7Alpha-Hydroxycholest-4-En-3-One 12Alpha-Hydroxylase, encoded by Cyp8b1.
- Chenodeoxycholoyl Coenzyme A [peroxisome] <-> Chenodeoxycholoyl Coenzyme A [cytoplasm]. Postulated transport reaction, no gene assigned.
- Propanoyl Coenzyme A [cytoplasm] <-> Propanoyl Coenzyme A [peroxisome]. Postulated transport reaction, no gene assigned.
- Dihydroxyacetone Phosphate [cytoplasm] <-> Dihydroxyacetone Phosphate [peroxisome]. Free diffusion, no gene assigned.
- Glycerol 3-Phosphate [peroxisome] <-> Glycerol 3-Phosphate [cytoplasm]. Glycerol phopshate free diffusion, no gene assigned.
- Arachidonate [cytoplasm] + ATP [cytoplasm] + H2O [cytoplasm] -> ADP [cytoplasm] + Arachidonate [peroxisome] + H+ [cytoplasm] + Orthophosphate [cytoplasm]. ATP-binding Cassette (ABC) TCDB:3.A.1.203.3, encoded by Abcd1.
- ATP [cytoplasm] + H2O [cytoplasm] + Hexadecanoate (N-C16:0) [cytoplasm] -> ADP [cytoplasm] + H+ [cytoplasm] + Hexadecanoate (N-C16:0) [peroxisome] + Orthophosphate [cytoplasm]. ATP-binding Cassette (ABC) TCDB:3.A.1.203.3, encoded by Abcd1.
- ATP [cytoplasm] + H2O [cytoplasm] + Propanoyl Coenzyme A [cytoplasm] -> ADP [cytoplasm] + H+ [cytoplasm] + Orthophosphate [cytoplasm] + Propanoyl Coenzyme A [peroxisome]. ATP-binding Cassette (ABC) TCDB:3.A.1.203.3, encoded by Abcd1.
- ATP [cytoplasm] + H2O [cytoplasm] + Linoleic Coenzyme A [cytoplasm] -> ADP [cytoplasm] + H+ [cytoplasm] + Linoleic Coenzyme A [peroxisome] + Orthophosphate [cytoplasm]. ATP-binding Cassette (ABC) TCDB:3.A.1.203.3, encoded by Abcd1.
- Arachidonoyl Coenzyme A [cytoplasm] + ATP [cytoplasm] + H2O [cytoplasm] -> ADP [cytoplasm] + Arachidonoyl Coenzyme A [peroxisome] + H+ [cytoplasm] + Orthophosphate [cytoplasm]. ATP-binding Cassette (ABC) TCDB:3.A.1.203.3, encoded by Abcd1.
- H+ [peroxisome] + (S)-Lactate [peroxisome] <-> H+ [cytoplasm] + (S)-Lactate [cytoplasm]. Major Facilitator(MFS) TCDB:2.A.1.13.1, encoded by Slc16a1.
- ATP [cytoplasm] + H2O [cytoplasm] + 3Alpha,7Alpha,12Alpha-Trihydroxy-5Beta-Cholestanoate [cytoplasm] -> ADP [cytoplasm] + H+ [cytoplasm] + Orthophosphate [cytoplasm] + 3Alpha,7Alpha,12Alpha-Trihydroxy-5Beta-Cholestanoate [peroxisome]. ATP-binding Cassette (ABC) TCDB:3.A.1.203.1, encoded by Abcd3.
- ATP [cytoplasm] + 3Alpha,7Alpha-Dihydroxy-5Beta-Cholestanate [cytoplasm] + H2O [cytoplasm] -> ADP [cytoplasm] + 3Alpha,7Alpha-Dihydroxy-5Beta-Cholestanate [peroxisome] + H+ [cytoplasm] + Orthophosphate [cytoplasm]. ATP-binding Cassette (ABC) TCDB:3.A.1.203.1, encoded by Abcd3.
- ATP [cytoplasm] + H2O [cytoplasm] + Palmitoyl Coenzyme A (N-C16:0 Coenzyme A) [cytoplasm] -> ADP [cytoplasm] + H+ [cytoplasm] + Orthophosphate [cytoplasm] + Palmitoyl Coenzyme A (N-C16:0 Coenzyme A) [peroxisome]. Fatty acyl-CoA peroxisomal transport via ABC system (16:0), encoded by Abcd1.
- O-Acetylcarnitine [peroxisome] <-> O-Acetylcarnitine [cytoplasm]. Acetylcarnitine transport out of peroxisome, encoded by Slc25a20.
- 4,8-Dimethylnonanoyl Carnitine [peroxisome] <-> 4,8-Dimethylnonanoyl Carnitine [cytoplasm]. Transport of dimethylnonanoylcarnitine from peroxisomes to cytosol, encoded by Slc25a20.
- ATP [cytoplasm] + (4Z,7Z,10Z,13Z,16Z)-Docosapentaenoyl Coenzyme A [cytoplasm] + H2O [cytoplasm] -> ADP [cytoplasm] + (4Z,7Z,10Z,13Z,16Z)-Docosapentaenoyl Coenzyme A [peroxisome] + H+ [cytoplasm] + Orthophosphate [cytoplasm]. Transport of docosapentenoylcoa into peroxisomes., encoded by Abcd1 and Abcd2.
- ATP [cytoplasm] + 13-Docosenoyl Coenzyme A [cytoplasm] + H2O [cytoplasm] -> ADP [cytoplasm] + 13-Docosenoyl Coenzyme A [peroxisome] + H+ [cytoplasm] + Orthophosphate [cytoplasm]. Transport of 13-Docosenoylcoa into Peroxisomes, encoded by Abcd1 and Abcd2.
- ATP [cytoplasm] + Docosanoyl Coenzyme A [cytoplasm] + H2O [cytoplasm] -> ADP [cytoplasm] + Docosanoyl Coenzyme A [peroxisome] + H+ [cytoplasm] + Orthophosphate [cytoplasm]. Transport of behenoylcoa into peroxisomes, encoded by Abcd1 and Abcd2.
- ATP [cytoplasm] + H2O [cytoplasm] + Tetracosanoyl Coenzyme A [cytoplasm] -> ADP [cytoplasm] + H+ [cytoplasm] + Orthophosphate [cytoplasm] + Tetracosanoyl Coenzyme A [peroxisome]. Transport of Lignocericyl Coenzyme A from Cytosol to Peroxisome., encoded by Abcd1 and Abcd2.
- ATP [cytoplasm] + H2O [cytoplasm] + Cis-15-Tetracosenoyl Coenzyme A [cytoplasm] -> ADP [cytoplasm] + H+ [cytoplasm] + Cis-15-Tetracosenoyl Coenzyme A [peroxisome] + Orthophosphate [cytoplasm]. Transport of nervonylcoa into peroxisomes, encoded by Abcd1 and Abcd2.
- ATP [cytoplasm] + H2O [cytoplasm] + Phytanoyl Coenzyme A [cytoplasm] -> ADP [cytoplasm] + H+ [cytoplasm] + Phytanoyl Coenzyme A [peroxisome] + Orthophosphate [cytoplasm]. Transport of phytanoylcoa from cytosol to peroxisomes., encoded by Abcd3.
- ATP [cytoplasm] + H2O [cytoplasm] + Stearoyl Coenzyme A (N-C18:0 Coenzyme A) [cytoplasm] -> ADP [cytoplasm] + H+ [cytoplasm] + Orthophosphate [cytoplasm] + Stearoyl Coenzyme A (N-C18:0 Coenzyme A) [peroxisome]. Transport of Stearoyl-CoA from cytosol to peroxisomes, encoded by Abcd1.
- ATP [cytoplasm] + H2O [cytoplasm] + Stearidonoyl Coenzyme A [cytoplasm] -> ADP [cytoplasm] + H+ [cytoplasm] + Orthophosphate [cytoplasm] + Stearidonoyl Coenzyme A [peroxisome]. Transport of stearidonylcoa into peroxisomes., encoded by Abcd1.
- (S)-Lactate [peroxisome] -> (S)-Lactate [cytoplasm]. Lactate transport, no gene assigned.
- (S)-Malate [peroxisome] <-> (S)-Malate [cytoplasm]. Transport reaction for malate, no gene assigned.
- NAD+ [peroxisome] <-> NAD+ [cytoplasm]. Nad transport, glycosomal, no gene assigned.
- Lithocholate [peroxisome] <-> Lithocholate [cytoplasm]. Transport of Lithocholate, Intracellular, no gene assigned.
- Hexanoyl Coenzyme A (N-C6:0Coenzyme A) [peroxisome] <-> Hexanoyl Coenzyme A (N-C6:0Coenzyme A) [cytoplasm]. Transport of Hexanoate, Peroxisome, no gene assigned.
- L-Pipecolic Acid [cytoplasm] + Sodium [cytoplasm] <-> L-Pipecolic Acid [peroxisome] + Sodium [peroxisome]. Transport of L-Pipecolic Acid by Sodium Symport, Intracellular, no gene assigned.
- Hexanoate (N-C6:0) [peroxisome] <-> Hexanoate (N-C6:0) [cytoplasm]. Transport of Hexanoate (N-C6:0), Peroxisome, no gene assigned.
- Taurolithocholate [cytoplasm] <-> Taurolithocholate [peroxisome]. Transprot of Taurolithocholate, Peroxisomal, no gene assigned.
- 3-Hydroxy-Adipate [peroxisome] -> 3-Hydroxy-Adipate [cytoplasm]. Transport of 3-Hydroxy-Adipate, Peroxisomal, no gene assigned.
- 3-Hydroxy-Sebacic Acid [peroxisome] -> 3-Hydroxy-Sebacic Acid [cytoplasm]. Transportof 3-Hydroxy-Sebacic Acid, Peroxisomal, no gene assigned.
- 3-Hydoxy-Suberic Acid [peroxisome] -> 3-Hydoxy-Suberic Acid [cytoplasm]. Transport of 3-Hydoxy-Suberic Acid, Peroxisomal, no gene assigned.
- 5-Guanidino-2-Oxopentanoic Acid [peroxisome] <-> 5-Guanidino-2-Oxopentanoic Acid [cytoplasm]. Transport of 5-Guanidino-2-Oxopentanoic Acid, Peroxisomal, no gene assigned.
- 5-Amino-2-Oxopentanoic Acid [peroxisome] <-> 5-Amino-2-Oxopentanoic Acid [cytoplasm]. Transport of 5-Amino-2-Oxopentanoic Acid, Peroxisome, no gene assigned.
- D-Arginine [cytoplasm] <-> D-Arginine [peroxisome]. Transport of D-Arginine, Peroxisome, no gene assigned.
- Leukotriene B4 [cytoplasm] <-> Leukotriene B4 [peroxisome]. HMR 1104, no gene assigned.
- W-Carboxy Leukotriene B4 [cytoplasm] <-> W-Carboxy Leukotriene B4 [peroxisome]. HMR 1135, no gene assigned.
- 20-COOH-10,11-Dihydro-Leukotriene B4 [cytoplasm] <-> 20-COOH-10,11-Dihydro-Leukotriene B4 [peroxisome]. HMR 1242, no gene assigned.
- 10,11-Dihydro-12-Epi-Leukotriene B4 [cytoplasm] <-> 10,11-Dihydro-12-Epi-Leukotriene B4 [peroxisome]. HMR 1283, no gene assigned.
- Cholate [peroxisome] -> Cholate [cytoplasm]. Cholate Coenzyme A Ligase, encoded by Slc27a5 or Slc27a2.
- 25(R)Tetrahca Coenzyme A [cytoplasm] -> 25(R)Tetrahca Coenzyme A [peroxisome]. HMR 1758, no gene assigned.
- 3,7,24Thca Coenzyme A [cytoplasm] -> 3,7,24Thca Coenzyme A [peroxisome]. HMR 1759, no gene assigned.
- Tricosanoyl Coenzyme A [cytoplasm] <-> Tricosanoyl Coenzyme A [peroxisome]. HMR 3018, encoded by Abcd1.
- 12Z,15Z,18Z,21Z-Tetracosatetraenoyl Coenzyme A [cytoplasm] <-> 12Z,15Z,18Z,21Z-Tetracosatetraenoyl Coenzyme A [peroxisome]. HMR 3021, encoded by Abcd1.
- 17Z-Hexacosenoyl Coenzyme A [cytoplasm] -> 17Z-Hexacosenoyl Coenzyme A [peroxisome]. HMR 3023, encoded by Abcd1.
- Acetyl Coenzyme A [cytoplasm] <-> Acetyl Coenzyme A [peroxisome]. HMR 3106, no gene assigned.
- Phytanate [cytoplasm] -> Phytanate [peroxisome]. HMR 3478, no gene assigned.
- Formaldehyde [cytoplasm] <-> Formaldehyde [peroxisome]. HMR 3867, no gene assigned.
- L-Alanine [cytoplasm] <-> L-Alanine [peroxisome]. HMR 4790, no gene assigned.
- Hexadecanoate (N-C16:0) [cytoplasm] -> Hexadecanoate (N-C16:0) [peroxisome]. Fatty acid peroxisomal transport, no gene assigned.
- Acetate [cytoplasm] <-> Acetate [peroxisome]. Acetate transport  peroxisomal, no gene assigned.
- Oxaloacetate [peroxisome] <-> Oxaloacetate [cytoplasm]. HMR 9680, no gene assigned.
- L-Carnitine [cytoplasm] + O-Propanoylcarnitine [peroxisome] -> L-Carnitine [peroxisome] + O-Propanoylcarnitine [cytoplasm]. Carnitine-propcarnitine carrier, peroxisomal, no gene assigned.
- L-Carnitine [cytoplasm] + L-Palmitoylcarnitine [peroxisome] <-> L-Carnitine [peroxisome] + L-Palmitoylcarnitine [cytoplasm]. Facilitated diffusion, no gene assigned.
- Malonyl-Carnitin [cytoplasm] + L-Carnitine [peroxisome] -> Malonyl-Carnitin [peroxisome] + L-Carnitine [cytoplasm]. Facilitated diffusion, no gene assigned.
- O-Acetylcarnitine [peroxisome] + L-Carnitine [cytoplasm] -> O-Acetylcarnitine [cytoplasm] + L-Carnitine [peroxisome]. Carnitine acetylcarnitine carrier  peroxisomal, encoded by Crat.
- Butanoyl Coenzyme A + L-Carnitine <-> Butyryl Carnitine + CoA in the peroxisome. Esterification of Butyrylcoa to Butyrylcarnitine for Transport, encoded by Crot.
- Butyryl Carnitine [peroxisome] <-> Butyryl Carnitine [cytoplasm]. Transport of Bytyrylcarnitine from Peroxisomes, encoded by Slc25a20.
- L-Carnitine + Hexanoyl Coenzyme A (N-C6:0Coenzyme A) <-> Hexanoyl Carnitine + CoA in the peroxisome. Esterification of Of Hexanoylcoa for Transport into Cytosol, encoded by Crot.
- Hexanoyl Carnitine [peroxisome] <-> Hexanoyl Carnitine [cytoplasm]. Transport of Hexanoylcarnitine into Cytosol, encoded by Slc25a20.
- L-Carnitine [cytoplasm] <-> L-Carnitine [peroxisome]. Carnitine transport into peroxsiome, no gene assigned.
- Octanoyl Carnitine [peroxisome] + L-Carnitine [cytoplasm] -> Octanoyl Carnitine [cytoplasm] + L-Carnitine [peroxisome]. COT Facilitated diffusion, encoded by Crot.
- L-Carnitine [cytoplasm] + Linoleyl Carnitine [peroxisome] -> L-Carnitine [peroxisome] + Linoleyl Carnitine [cytoplasm]. Facilitated diffusion, no gene assigned.
- C20:4 Carnitine [endoplasmic_reticulum] + L-Carnitine [cytoplasm] <-> C20:4 Carnitine [cytoplasm] + L-Carnitine [endoplasmic_reticulum]. Facilitated diffusion, no gene assigned.
- Pristanoyl Coenzyme A [peroxisome] <-> Pristanoyl Coenzyme A [cytoplasm]. Pristcoa peroxisomal transport, no gene assigned.
- ATP [cytoplasm] + H2O [cytoplasm] + Pristanoyl Coenzyme A [cytoplasm] -> ADP [cytoplasm] + H+ [cytoplasm] + Orthophosphate [cytoplasm] + Pristanoyl Coenzyme A [peroxisome]. Transport of pristanoylcoa from cytosol to peroxisomes., encoded by Abcd3.
- Choloyl Coenzyme A [peroxisome] <-> Choloyl Coenzyme A [cytoplasm]. Postulated transport reaction, no gene assigned.
- ATP [cytoplasm] + Choloyl Coenzyme A [cytoplasm] + H2O [cytoplasm] -> ADP [cytoplasm] + Choloyl Coenzyme A [peroxisome] + H+ [cytoplasm] + Orthophosphate [cytoplasm]. ATP-binding Cassette (ABC) TCDB:3.A.1.203.3, encoded by Abcd1.
- H+ [cytoplasm] + D-Ornithine [peroxisome] <-> H+ [peroxisome] + D-Ornithine [cytoplasm]. Transport of Ornithine, Peroxisomal, no gene assigned.
- D-Ornithine [cytoplasm] <-> D-Ornithine [peroxisome]. HMR 9179, no gene assigned.

Genes: Crat, Scp2, Slc6a6, Slc16a1, Crot, Slc25a1, Abcd1, Abcd3, Slc25a20, Abcd2, Cyp8b1, Slc27a5, Slc27a2

Subsystem: Transport, peroxisomal